One subsystem of Model Exported from COBRA Toolbox (emilpaulitz/PCM), a genome-scale metabolic model of an organism or community that the file does not name: 6 reactions and 1 gene.

1. 4-(2-carboxyphenyl)-4-oxobutanoyl-CoA dehydratase (cyclizing), EC 4.1.3.36
   2-Succinylbenzoyl-CoA → H2O, water + 1,4-Dihydroxy-2-naphthoyl-CoA  (chloroplast)
   Genes: lcl_NC_045148.1_prot_XP_031500788.1_894
   Note: Evidence and GPR from Uniprot or BRENDA

2. 1,4-dihydroxy-2-naphthoyl-CoA hydrolase, EC 3.1.2.28
   H2O, water + 1,4-Dihydroxy-2-naphthoyl-CoA ⇌ CoA + 4 H+, proton + 1,4-Dihydroxy-2-naphthoate  (chloroplast)
   Genes: unknown gene

3. chorismate hydroxymutase, EC 5.4.4.2
   2 H+, proton + Chorismate ⇌ Isochorismate  (chloroplast)

4. 2-succinyl-5-enolpyruvyl-6-hydroxy-3-cyclohexene-1-carboxylate synthase, EC 2.2.1.9
   alpha-Ketoglutarate, 2-Oxoglutarate + 2 H+, proton + Isochorismate → CO2, carbon dioxide + 2-Succinyl-5-enolpyruvyl-6-hydroxy-3-cyclohexene-1-carboxylate  (chloroplast)
   Note: Imported from aragem model, gpr from Uniprot

5. 2-succinyl-6-hydroxy-2,4-cyclohexadiene-1-carboxylate synthase, EC 4.2.99.20
   2-Succinyl-5-enolpyruvyl-6-hydroxy-3-cyclohexene-1-carboxylate → Pyruvate + H+, proton + (1R,6R)-6-Hydroxy-2-succinylcyclohexa-2,4-diene-1-carboxylate  (chloroplast)
   Note: Imported from aragem model, gpr from Uniprot

6. (1R,6R)-6-hydroxy-2-succinylcyclohexa-2,4-diene-1-carboxylate hydrolyase (2-succinylbenzoate-forming), EC 4.2.1.113
   (1R,6R)-6-Hydroxy-2-succinylcyclohexa-2,4-diene-1-carboxylate → H2O, water + 2-Succinylbenzoate  (chloroplast)
   Note: Imported from aragem model, gpr from Uniprot

Subsystem: MetaCyc:1,4-dihydroxy-2-naphthoate biosynthesis II (plants)